Reactions with no subsystem in Enterococcus faecalis B594
Subsystem of AGORA2 Enterococcus faecalis B594, a genome-scale metabolic model of Enterococcus faecalis B594, version 2.01. It holds 11 reactions and 10 genes.

1. ATP synthase (four protons for one ATP) (ATPS4), EC 3.6.3.14
   ADP [cytosol] + 4 proton [extracellular space] + hydrogenphosphate [cytosol] → ATP [cytosol] + Water [cytosol] + 3 proton [cytosol]
   Genes: SAW_RS16145 and SAW_RS16140 and unknown gene and SAW_RS16160 and unknown gene and SAW_RS16150 and unknown gene and SAW_RS16155 and unknown gene

2. cytochrome oxidase bd (ubiquinol-8: 2 protons) (CYTBD), EC 1.10.3.14
   2 proton [cytosol] + 0.5 O2 [cytosol] + Ubiquinol-8 [cytosol] → Water [cytosol] + 2 proton [extracellular space] + Ubiquinone-8 [cytosol]
   Genes: 1157365.3.1978.peg or 1157365.3.1979_17.peg

3. frdo (FRDO), EC 1.18.1.2
   Reduced ferredoxin + Nicotinamide adenine dinucleotide phosphate → Oxidized ferredoxin + proton + Nicotinamide adenine dinucleotide phosphate - reduced  (cytosol)

4. hydrogenase (ubiquinone-8: 2 protons) (HYD1), EC 1.12.99.6
   Hydrogen [cytosol] + 2 proton [cytosol] + Ubiquinone-8 [cytosol] → 2 proton [extracellular space] + Ubiquinol-8 [cytosol]
   Genes: unknown genes and SAW_RS13960 and unknown genes

5. NADH dehydrogenase (ubiquinone-8 ) (NADH5), EC 1.6.5.3
   proton + Nicotinamide adenine dinucleotide - reduced + Ubiquinone-8 → Nicotinamide adenine dinucleotide + Ubiquinol-8  (cytosol)
   Genes: SAW_RS05950 or SAW_RS13930

6. cytochrome oxidase bd (menaquinol-8: 2 protons) (CYTBD2), EC 1.10.3.12
   2 proton [cytosol] + Menaquinol 8 [cytosol] + 0.5 O2 [cytosol] → Water [cytosol] + 2 proton [extracellular space] + Menaquinone 8 [cytosol]
   Genes: 1157365.3.1978.peg or 1157365.3.1979_17.peg

7. NADH dehydrogenase (menaquinone-8 & 0 protons) (NADH10), EC 1.6.5.3
   proton + Menaquinone 8 + Nicotinamide adenine dinucleotide - reduced → Menaquinol 8 + Nicotinamide adenine dinucleotide  (cytosol)
   Genes: SAW_RS13930 or SAW_RS05950

8. Trimethylamine N-oxide reductase (menaquinol 8) (TMAOR1), EC 1.6.6.9
   proton + Menaquinol 8 + Trimethylamine N-oxide → Water + Menaquinone 8 + trimethylamine  (cytosol)

9. bio1
   0.0079397 10-Formyltetrahydrofolate + 0.0079397 2-Demethylmenaquinone 8 + 0.0079397 5-Methyltetrahydrofolate + 0.0079397 acyl carrier protein + 0.0018061 Peptidoglycan polymer (n subunits) + 0.0079397 Adenosylcobalamin + 0.0018061 Anteisoheptadecanoyllipoteichoic acid (n=24), linked, unsubstituted + 0.0018061 Anteisoheptadecanoyllipoteichoic acid (n=24), linked, N-acetyl-D-glucosamine + 0.0018061 Anteisoheptadecanoyllipoteichoic acid (n=24), linked, D-alanine substituted + 0.0018061 Anteisoheptadecanoyllipoteichoic acid (n=24), linked, glucose substituted + 0.26756 L-alanine + 0.0079397 S-Adenosyl-L-methionine + 0.1934 L-arginine + 0.14833 L-asparagine + 0.14833 L-aspartate + 41.2914 ATP + 0.0079397 calcium(2+) + 0.0079397 Chloride + 0.0085871 cardiolipin (tetraoctadecanoyl, n-C18:0) + 0.0085871 cardiolipin (14-methyl-hexadecanoyl, anteiso-C17) + 0.0085871 cardiolipin (15-methyl-hexadecanoyl, iso-C17) + 0.0079397 Coenzyme A + 0.0079397 Co2+ + 0.026124 CTP + 0.0079397 Cu2+ + 0.056954 L-cysteine + 0.016852 dATP + 0.010025 dCTP + 0.010025 dGTP + DNA replication + 0.016852 dTTP + 0.0079397 Flavin adenine dinucleotide oxidized + 0.0079397 Fe2+ + 0.0079397 Fe3+ + 0.261 L-glutamine + 0.261 L-glutamate + 0.40933 Glycine + 0.0018061 glycerol teichoic acid (n=45), linked, unsubstituted + 0.0018061 glycerol teichoic acid (n=45), linked, D-ala substituted + 0.0018061 glycerol teichoic acid (n=45), linked, glucose substituted + 0.0079397 Reduced glutathione + 0.042403 GTP + 41.257 proton + 0.081948 L-histidine + 0.0018061 Isoheptadecanoyllipoteichoic acid (n=24), linked, unsubstituted + 0.0018061 Isoheptadecanoyllipoteichoic acid (n=24), linked, N-acetyl-D-glucosamine + 0.0018061 Isoheptadecanoyllipoteichoic acid (n=24), linked, D-alanine substituted + 0.0018061 Isoheptadecanoyllipoteichoic acid (n=24), linked, glucose substituted + 0.27043 L-isoleucine + 0.0079397 potassium + 0.34746 L-leucine + 0.3237 L-lysine + 0.1135 L-methionine + 0.0079397 magnesium + 0.0079397 Mn2+ + 0.0079397 Menaquinone 8 + 0.0079397 Nicotinamide adenine dinucleotide + 0.0079397 Nicotinamide adenine dinucleotide phosphate + 0.0085871 phosphatidylethanolamine (dioctadecanoyl, n-C18:0) + 0.0085871 Phosphatidylethanolamine (14-methyl-hexadecanoyl, anteiso-C17) + 0.0085871 Phosphatidylethanolamine (15-methyl-hexadecanoyl, iso-C17) + 0.0085871 Phosphatidylglycerol (dioctadecanoyl, n-C18:0) + 0.0085871 Phosphatidylglycerol (14-methyl-hexadecanoyl, anteiso-C17) + 0.0085871 Phosphatidylglycerol (15-methyl-hexadecanoyl, iso-C17) + 0.17619 L-phenylalanine + 0.0079397 Protoheme + 0.16103 L-proline + Protein biosynthesis + 0.0079397 Putrescine + 0.0079397 Pyridoxal 5-phosphate + 0.0079397 Ubiquinone-8 + 0.0079397 Riboflavin + RNA transcription + 0.21675 L-serine + 0.0079397 Siroheme + 0.0079397 sulfate + 0.0079397 Spermidine + 0.0018061 Stearoyllipoteichoic acid (n=24), linked, unsubstituted + 0.0018061 Stearoyllipoteichoic acid (n=24), linked, N-acetyl-D-glucosamine + 0.0018061 Stearoyllipoteichoic acid (n=24), linked, D-alanine substituted + 0.0018061 Stearoyllipoteichoic acid (n=24), linked, glucose substituted + 0.0018061 minor teichoic acid (acetylgalactosamine glucose phosphate, n=30) + 0.0079397 5,6,7,8-Tetrahydrofolate + 0.0079397 Thiamine diphosphate + 0.18684 L-threonine + 0.054496 L-tryptophan + 0.11104 L-tyrosine + 0.0018061 Undecaprenyl diphosphate + 0.028225 UTP + 0.30772 L-valine + 0.0079397 Zinc → 0.0072242 Peptidoglycan polymer (n-1 subunits) + 41.257 ADP + 0.0079397 apoprotein + Produced biomass + 0.0079397 Cobinamide + 0.0079397 5,6-Dimethylbenzimidazole + 45.354 Water + 41.2491 hydrogenphosphate + 0.1849 Diphosphate  (cytosol)

10. NADH dehydrogenase (demethylmenaquinone-8 & 0 protons) (NADH9), EC 1.6.5.3
   2-Demethylmenaquinone 8 + proton + Nicotinamide adenine dinucleotide - reduced → 2-Demethylmenaquinol 8 + Nicotinamide adenine dinucleotide  (cytosol)
   Genes: SAW_RS05950 or SAW_RS13930

11. Trimethylamine N-oxide reductase (demethylmenaquinol 8) (TMAOR2), EC 1.6.6.9
   2-Demethylmenaquinol 8 + proton + Trimethylamine N-oxide → 2-Demethylmenaquinone 8 + Water + trimethylamine  (cytosol)